One subsystem of Lactobacillus casei ATCC 334 (Tjmoutinho/Lactobacillus), a genome-scale metabolic model of Lacticaseibacillus paracasei ATCC 334: 4 reactions and 2 genes.
The model file names no subsystems; reactions are grouped by the subsystem or pathway that their identifiers have in BiGG, VMH, KEGG or MetaCyc, so a group may be only a fragment of its pathway.

reaction | equation | compartment | EC | gene rule | PMID
rxn04779 | H2O + H+ + Cyromazine <=> NH3 + N-Cyclopropylammeline | cytosol | 3.5.4.- | 321967_._11_._peg_._1463 | -
rxn04780 | H2O + H+ + N-Cyclopropylammeline <=> NH3 + N-Cyclopropylammelide | cytosol | 3.5.4.- | 321967_._11_._peg_._1463 | -
rxn04781 | H2O + H+ + N-Cyclopropylammelide <=> Cyanuric acid + Cyclopropylamine | cytosol | 3.5.4.- | 321967_._11_._peg_._1463 | -
biuret amidohydrolase | H2O + Biuret <=> NH3 + Allophanate | cytosol | 3.5.1.84 | 321967_._11_._peg_._1282 | -

Subsystem: Atrazine degradation